EMBL GEMs Atlantibacter hermannii NBRC 105704: Transport
Organism: Atlantibacter hermannii NBRC 105704
108 reactions and 167 genes.
The model file names no subsystems; reactions are grouped by the subsystem or pathway that their identifiers have in BiGG, VMH, KEGG or MetaCyc, so a group may be only a fragment of its pathway.

reaction | equation | compartment | EC | gene rule | PMID
2PGLYCt6: 2 Phosphoglycolate transport inout via proton symport | H+ [extracellular space] + 2-Phosphoglycolate [extracellular space] ⇌ 2-Phosphoglycolate [cytosol] + H+ [cytosol] | several | - | - | -
4HTHRtex: 4-hydroxy-L-threonine transport | 4-Hydroxy-L-threonine [extracellular space] ⇌ 4-Hydroxy-L-threonine [periplasm] | several | - | I6G45_RS02515 [WP_002434331_1] or mak [WP_002437062_1] or ompC [WP_002437390_1] or phoE [WP_002438592_1] or I6G45_RS13560 [WP_002463365_1] | -
ACGApts: N-Acetyl-D-glucosamine transport via PEP:Pyr PTS | Phosphoenolpyruvate [cytosol] + N-Acetyl-D-glucosamine [extracellular space] → N-Acetyl-D-glucosamine 6-phosphate [cytosol] + Pyruvate [cytosol] | several | - | ptsG [WP_002435142_1] and ptsH [WP_002463574_1] and ptsI [WP_002463575_1] and crr [WP_002463576_1] | -
ADNt2: Adenosine transport in via proton symport | Adenosine [extracellular space] + H+ [extracellular space] → Adenosine [cytosol] + H+ [cytosol] | several | - | I6G45_RS16700 [WP_002436824_1] or I6G45_RS14265 [WP_002463555_1] or I6G45_RS14325 [WP_002463562_1] | -
ALAabc: L-alanine transport via ABC system | ATP [cytosol] + H2O [cytosol] + L-Alanine [extracellular space] → ADP [cytosol] + L-Alanine [cytosol] + H+ [cytosol] + Phosphate [cytosol] | several | - | livG [WP_002436534_1] and I6G45_RS19065 [WP_002436535_1] and livH [WP_002436536_1] and livF [WP_040459930_1] and WP_040459932.1 | -
ARBabc: L-arabinose transport via ABC system | ATP [cytosol] + H2O [cytosol] + L-Arabinose [extracellular space] → ADP [cytosol] + L-Arabinose [cytosol] + H+ [cytosol] + Phosphate [cytosol] | several | 3.6.3.17 | araH [WP_002462977_1] and araG [WP_002462978_1] and araF [WP_002462979_1] | -
ARBt2r: L-arabinose transport via proton symport | L-Arabinose [extracellular space] + H+ [extracellular space] ⇌ L-Arabinose [cytosol] + H+ [cytosol] | several | - | I6G45_RS16605 [WP_002436854_1] or I6G45_RS17805 [WP_002437658_1] | -
ASPabc: L-aspartate transport via ABC system | ATP [cytosol] + H2O [cytosol] + L-Aspartate [extracellular space] → ADP [cytosol] + L-Aspartate [cytosol] + H+ [cytosol] + Phosphate [cytosol] | several | 3.6.3.21 | I6G45_RS05260 [WP_002436041_1] and gltK [WP_002436042_1] and I6G45_RS05250 [WP_002436043_1] and WP_072042684.1 | -
ASPt2r: L aspartate reversible transport via proton symport | L-Aspartate [extracellular space] + H+ [extracellular space] ⇌ L-Aspartate [cytosol] + H+ [cytosol] | several | - | gltP [WP_002433978_1] | -
CD2t4: Cadminum transport out via antiport | Cadmium [cytosol] + H+ [extracellular space] + Potassium [extracellular space] → H+ [cytosol] + Potassium [cytosol] + Cadmium [extracellular space] | several | - | - | -
CELLBpts_1: Cellobiose transport via PEP:Pyr PTS | Phosphoenolpyruvate [cytosol] + Cellobiose [extracellular space] → Pyruvate [periplasm] + 6pgg c [cytosol] | several | - | I6G45_RS00665 [WP_002438619_1] | -
CHLabc: Choline transport via ABC system | ATP [cytosol] + H2O [cytosol] + Choline [extracellular space] → ADP [cytosol] + Choline [cytosol] + H+ [cytosol] + Phosphate [cytosol] | several | - | I6G45_RS13100 [WP_002463215_1] and I6G45_RS13105 [WP_002463216_1] and I6G45_RS13110 [WP_002463218_1] and osmF [WP_002463219_1] | -
CITt12: Citrate transport in via Ni complex | Citrate [extracellular space] + H+ [extracellular space] + Nickel [extracellular space] → Citrate [cytosol] + H+ [cytosol] + Nickel [cytosol] | several | - | - | -
CRNabc: L-carnitine transport via ABC system | ATP [cytosol] + H2O [cytosol] + L-Carnitine [extracellular space] → ADP [cytosol] + L-Carnitine [cytosol] + H+ [cytosol] + Phosphate [cytosol] | several | - | - | -
Cut1: Copper export via ATPase | ATP [cytosol] + Cu2+ [cytosol] + H2O [cytosol] → ADP [cytosol] + H+ [cytosol] + Phosphate [cytosol] + Cu2+ [extracellular space] | several | 3.6.3.4 | WP_040459949.1 | -
CYTDt2: Cytidine transport in via proton symport | Cytidine [extracellular space] + H+ [extracellular space] → Cytidine [cytosol] + H+ [cytosol] | several | - | I6G45_RS16700 [WP_002436824_1] or I6G45_RS14265 [WP_002463555_1] or I6G45_RS14325 [WP_002463562_1] | -
DALAt2r: D-alanine transport via proton symport | D-Alanine [extracellular space] + H+ [extracellular space] ⇌ D-Alanine [cytosol] + H+ [cytosol] | several | - | cycA [WP_002434163_1] | -
DDCAt2pp: Dodecanoate transport via proton symport | Dodecanoate (n-C12:0) [periplasm] + H+ [periplasm] → Dodecanoate (n-C12:0) [cytosol] + H+ [cytosol] | several | - | I6G45_RS14180 [WP_002463536_1] or wcaB [WP_085949472_1] | -
DSERt2: D-serine transport via proton symport | H+ [extracellular space] + D-Serine [extracellular space] ⇌ H+ [cytosol] + D-Serine [cytosol] | several | - | cycA [WP_002434163_1] | -
DXYLUDtex: 1-deoxy-d-xyluose transport | 1-deoxy-D-xylulose [extracellular space] ⇌ 1-deoxy-D-xylulose [periplasm] | several | - | I6G45_RS02515 [WP_002434331_1] or mak [WP_002437062_1] or ompC [WP_002437390_1] or phoE [WP_002438592_1] or I6G45_RS13560 [WP_002463365_1] | -
ETHAt6: Ethanolamine transport inout via proton symport | Ethanolamine [extracellular space] + H+ [extracellular space] → Ethanolamine [cytosol] + H+ [cytosol] | several | - | eat [WP_002435017_1] | -
FE2abc: Iron (II) transport via ABC system | ATP [cytosol] + H2O [cytosol] + Fe2+ [extracellular space] → ADP [cytosol] + Fe2+ [cytosol] + H+ [cytosol] + Phosphate [cytosol] | several | - | feoB [WP_002436461_1] | -
FRUpts: D-fructose transport via PEP:Pyr PTS | Phosphoenolpyruvate [cytosol] + D-Fructose [extracellular space] → D-Fructose 1-phosphate [cytosol] + Pyruvate [cytosol] | several | - | ptsN [WP_002434203_1] or (npr [WP_002434201_1] and ptsN [WP_002434203_1] and ptsP [WP_002434545_1]) or (fruA [WP_002463255_1] and fruB [WP_002463257_1] and ptsH [WP_002463574_1] and ptsI [WP_002463575_1]) | -
FUMt2r: Fumarate reversible transport via symport | Fumarate [extracellular space] + H+ [extracellular space] ⇌ Fumarate [cytosol] + H+ [cytosol] | several | - | WP_002438202.1 | -
GALabc: D-galactose transport via ABC system | ATP [cytosol] + H2O [cytosol] + D-Galactose [extracellular space] → ADP [cytosol] + D-Galactose [cytosol] + H+ [cytosol] + Phosphate [cytosol] | several | 3.6.3.17 | mglC [WP_002463237_1] and mglA [WP_002463238_1] and mglB [WP_002463239_1] | -
GALCTNt2r: D-galactonate transport via proton symport, reversible | D-Galactonate [extracellular space] + H+ [extracellular space] ⇌ D-Galactonate [cytosol] + H+ [cytosol] | several | - | WP_002435521.1 or I6G45_RS09210 [WP_002435768_1] | -
GALt2: D galactose transport in via proton symport | D-Galactose [extracellular space] + H+ [extracellular space] → D-Galactose [cytosol] + H+ [cytosol] | several | - | I6G45_RS02855 [WP_002434399_1] or I6G45_RS19870 [WP_002435324_1] or I6G45_RS17805 [WP_002437658_1] | -
GALURt2r: D-galacturonate transport via proton symport, reversible | D-Galacturonate [extracellular space] + H+ [extracellular space] ⇌ D-Galacturonate [cytosol] + H+ [cytosol] | several | - | I6G45_RS17605 [WP_002437585_1] | -
GAMpts: D-glucosamine transport via PEP:Pyr PTS | Phosphoenolpyruvate [cytosol] + D-Glucosamine [extracellular space] → D-Glucosamine 6-phosphate [cytosol] + Pyruvate [cytosol] | several | - | manX [WP_002462852_1] and I6G45_RS11750 [WP_002462853_1] and I6G45_RS11755 [WP_002462854_1] and ptsH [WP_002463574_1] and ptsI [WP_002463575_1] | -
GLCNt2r: D-gluconate transport via proton symport, reversible | D-Gluconate [extracellular space] + H+ [extracellular space] ⇌ D-Gluconate [cytosol] + H+ [cytosol] | several | - | I6G45_RS05100 [WP_002436097_1] | -
GLCpts: D-glucose transport via PEP:Pyr PTS | Phosphoenolpyruvate [cytosol] + D-Glucose [extracellular space] → D-Glucose 6-phosphate [cytosol] + Pyruvate [cytosol] | several | - | (npr [WP_002434201_1] and ptsP [WP_002434545_1] and I6G45_RS04535 [WP_002438790_1]) or (ptsG [WP_002435142_1] and ptsH [WP_002463574_1] and ptsI [WP_002463575_1] and crr [WP_002463576_1]) or (WP_002435596.1 and ptsH [WP_002463574_1] and ptsI [WP_002463575_1] and crr [WP_002463576_1]) or (manX [WP_002462852_1] and I6G45_RS11750 [WP_002462853_1] and I6G45_RS11755 [WP_002462854_1] and ptsH [WP_002463574_1] and ptsI [WP_002463575_1]) | -
GLCURt2r: D-glucuronate transport via proton symport, reversible | D-Glucuronate [extracellular space] + H+ [extracellular space] ⇌ D-Glucuronate [cytosol] + H+ [cytosol] | several | - | kdgT [WP_002434000_1] or I6G45_RS17605 [WP_002437585_1] | -
GLNabc: L-glutamine transport via ABC system | ATP [cytosol] + H2O [cytosol] + L-Glutamine [extracellular space] → ADP [cytosol] + L-Glutamine [cytosol] + H+ [cytosol] + Phosphate [cytosol] | several | 3.6.3.21 | glnQ [WP_002434736_1] and glnP [WP_002434738_1] and glnH [WP_002434739_1] | -
GLUabc: L-glutamate transport via ABC system | ATP [cytosol] + H2O [cytosol] + L-Glutamate [extracellular space] → ADP [cytosol] + L-Glutamate [cytosol] + H+ [cytosol] + Phosphate [cytosol] | several | 3.6.3.21 | I6G45_RS05260 [WP_002436041_1] and gltK [WP_002436042_1] and I6G45_RS05250 [WP_002436043_1] and WP_072042684.1 | -
GLUt2r: L glutamate transport via proton symport  reversible | L-Glutamate [extracellular space] + H+ [extracellular space] ⇌ L-Glutamate [cytosol] + H+ [cytosol] | several | - | gltP [WP_002433978_1] | -
GLUt4: Na+/glutamate symport | L-Glutamate [extracellular space] + Sodium [extracellular space] → L-Glutamate [cytosol] + Sodium [cytosol] | several | - | I6G45_RS10600 [WP_002433717_1] | -
GLY3Pt2: Glycerol 3 phosphate transport in via proton symport | Glycerol 3-phosphate [extracellular space] + H+ [extracellular space] → Glycerol 3-phosphate [cytosol] + H+ [cytosol] | several | - | WP_085949493.1 | -
GLYabcpp: Glycine transport via ABC system | ATP [cytosol] + H2O [cytosol] + Glycine [periplasm] → ADP [cytosol] + Glycine [cytosol] + H+ [cytosol] + Phosphate [cytosol] | several | - | I6G45_RS18255 [WP_002437508_1] and I6G45_RS18260 [WP_002437510_1] and I6G45_RS18265 [WP_002437512_1] and I6G45_RS18270 [WP_002437514_1] | -
GLYBabc: Glycine betaine transport via ABC system | ATP [cytosol] + H2O [cytosol] + Glycine betaine [extracellular space] → ADP [cytosol] + Glycine betaine [cytosol] + H+ [cytosol] + Phosphate [cytosol] | several | - | I6G45_RS13100 [WP_002463215_1] and I6G45_RS13105 [WP_002463216_1] and I6G45_RS13110 [WP_002463218_1] and osmF [WP_002463219_1] | -
GLYBt2r: Glycine betaine transport via proton symport, reversible | Glycine betaine [extracellular space] + H+ [extracellular space] ⇌ Glycine betaine [cytosol] + H+ [cytosol] | several | - | - | -
GLYC3Pabc: Sn-Glycerol 3-phosphate transport via ABC system | ATP [cytosol] + H2O [cytosol] + Glycerol 3-phosphate [extracellular space] → ADP [cytosol] + Glycerol 3-phosphate [cytosol] + H+ [cytosol] + Phosphate [cytosol] | several | 3.6.3.20 | I6G45_RS19025 [WP_002436522_1] and ugpE [WP_002436525_1] and ugpA [WP_002436527_1] and ugpB [WP_002436529_1] | -
GLYC3Pt6: Glycerol-3-phosphate : phosphate antiporter | Phosphate [cytosol] + Glycerol 3-phosphate [extracellular space] → Glycerol 3-phosphate [cytosol] + Phosphate [extracellular space] | several | - | glpT [WP_002463411_1] or WP_085949493.1 | -
HDCAt2: Hexadecanoate transport via proton symport | H+ [extracellular space] + Hexadecanoate (n-C16:0) [extracellular space] → H+ [cytosol] + Hexadecanoate (n-C16:0) [cytosol] | several | - | fadL [WP_040459519_1] | -
HDCAt2pp: Hexadecanoate transport via proton symport | H+ [periplasm] + Hexadecanoate (n-C16:0) [periplasm] → H+ [cytosol] + Hexadecanoate (n-C16:0) [cytosol] | several | - | wzb [WP_002434765_1] or fadL [WP_040459519_1] | -
HGt: Mercury transport | Hg2+ [extracellular space] ⇌ Hg2+ [cytosol] | several | - | - | -
HISabc: L-histidine transport via ABC system | ATP [cytosol] + H2O [cytosol] + L-Histidine [extracellular space] → ADP [cytosol] + H+ [cytosol] + L-Histidine [cytosol] + Phosphate [cytosol] | several | 3.6.3.21 | hisP [WP_002463479_1] and hisM [WP_002463481_1] and I6G45_RS13975 [WP_002463483_1] and hisJ [WP_002463485_1] | -
HISt2r: L histidine reversible transport via proton symport | H+ [extracellular space] + L-Histidine [extracellular space] ⇌ H+ [cytosol] + L-Histidine [cytosol] | several | - | aroP [WP_040460112_1] | -
HPACt2r: Ydroxyphenylacetate transport in via proton symporter | H+ [extracellular space] + 4-Hydroxyphenylacetate [extracellular space] ⇌ H+ [cytosol] + 4-Hydroxyphenylacetate [cytosol] | several | - | I6G45_RS13535 [WP_002463354_1] | -
HQNt6: Hydroquinone transport inout via proton symport | H+ [extracellular space] + Hydroquinone [extracellular space] ⇌ H+ [cytosol] + Hydroquinone [cytosol] | several | - | - | -
ILEabc: L-isoleucine transport via ABC system | ATP [cytosol] + H2O [cytosol] + L-Isoleucine [extracellular space] → ADP [cytosol] + H+ [cytosol] + L-Isoleucine [cytosol] + Phosphate [cytosol] | several | - | livG [WP_002436534_1] and I6G45_RS19065 [WP_002436535_1] and livH [WP_002436536_1] and livF [WP_040459930_1] and WP_040459932.1 | -
ILEt2r: L isoleucine reversible transport via proton symport | H+ [extracellular space] + L-Isoleucine [extracellular space] ⇌ H+ [cytosol] + L-Isoleucine [cytosol] | several | - | brnQ [WP_002437055_1] | -
INSt2: Inosine transport in via proton symport | H+ [extracellular space] + Inosine [extracellular space] → H+ [cytosol] + Inosine [cytosol] | several | - | I6G45_RS16700 [WP_002436824_1] or I6G45_RS14325 [WP_002463562_1] | -
INSTt2: Inositol transport in via proton symport | H+ [extracellular space] + Myo-Inositol [extracellular space] ⇌ H+ [cytosol] + Myo-Inositol [cytosol] | several | - | - | -
Kabc: Potassium ABC transporter | ATP [cytosol] + H2O [cytosol] + Potassium [extracellular space] → ADP [cytosol] + H+ [cytosol] + Potassium [cytosol] + Phosphate [cytosol] | several | 3.6.3.12 | kdpA [WP_002436007_1] and kdpB [WP_002436009_1] and kdpC [WP_002436011_1] | -
Kt1: Potassium transport via uniport (facilitated diffusion) | Potassium [extracellular space] → Potassium [cytosol] | several | - | I6G45_RS07795 [WP_002437293_1] | -
LEUabc: L-leucine transport via ABC system | ATP [cytosol] + H2O [cytosol] + L-Leucine [extracellular space] → ADP [cytosol] + H+ [cytosol] + L-Leucine [cytosol] + Phosphate [cytosol] | several | - | (livG [WP_002436534_1] and I6G45_RS19065 [WP_002436535_1] and livH [WP_002436536_1] and livF [WP_040459930_1] and WP_040459932.1) or (livG [WP_002436534_1] and I6G45_RS19065 [WP_002436535_1] and livH [WP_002436536_1] and livF [WP_040459930_1] and livK [WP_040459974_1]) | -
LEUt2r: L leucine reversible transport via proton symport | H+ [extracellular space] + L-Leucine [extracellular space] ⇌ H+ [cytosol] + L-Leucine [cytosol] | several | - | brnQ [WP_002437055_1] | -
LEUt4rpp: L-leucine transport in via sodium symport | L-Leucine [periplasm] + Sodium [periplasm] ⇌ L-Leucine [cytosol] + Sodium [cytosol] | several | - | brnQ [WP_002437055_1] | -
MALt2r: L malate reversible transport via proton symport | H+ [extracellular space] + L-Malate [extracellular space] ⇌ H+ [cytosol] + L-Malate [cytosol] | several | - | WP_002438202.1 | -
MALTabc: Maltose transport via ABC system | ATP [cytosol] + H2O [cytosol] + Maltose [extracellular space] → ADP [cytosol] + H+ [cytosol] + Maltose [cytosol] + Phosphate [cytosol] | several | 3.6.3.19 | I6G45_RS00885 [WP_002438387_1] and malK [WP_002438389_1] and malE [WP_002438391_1] and malF [WP_002438392_1] and malG [WP_002438394_1] | -
MALTHXabc: Maltohexaose transport via ABC system | ATP [cytosol] + H2O [cytosol] + Maltohexaose [extracellular space] → ADP [cytosol] + H+ [cytosol] + Maltohexaose [cytosol] + Phosphate [cytosol] | several | - | I6G45_RS00885 [WP_002438387_1] and malK [WP_002438389_1] and malE [WP_002438391_1] and malF [WP_002438392_1] and malG [WP_002438394_1] | -
MALTTRabc: Maltotriose transport via ABC system | ATP [cytosol] + H2O [cytosol] + Maltotriose [extracellular space] → ADP [cytosol] + H+ [cytosol] + Maltotriose [cytosol] + Phosphate [cytosol] | several | 3.6.3 | I6G45_RS00885 [WP_002438387_1] and malK [WP_002438389_1] and malE [WP_002438391_1] and malF [WP_002438392_1] and malG [WP_002438394_1] | -
MANpts: D-mannose transport via PEP:Pyr PTS | Phosphoenolpyruvate [cytosol] + D-Mannose [extracellular space] → D-Mannose 6-phosphate [cytosol] + Pyruvate [cytosol] | several | - | (npr [WP_002434201_1] and ptsN [WP_002434203_1] and ptsP [WP_002434545_1]) or (manX [WP_002462852_1] and I6G45_RS11750 [WP_002462853_1] and I6G45_RS11755 [WP_002462854_1] and ptsH [WP_002463574_1] and ptsI [WP_002463575_1]) | -
METabc: L-methionine transport via ABC system | ATP [cytosol] + H2O [cytosol] + L-Methionine [extracellular space] → ADP [cytosol] + H+ [cytosol] + L-Methionine [cytosol] + Phosphate [cytosol] | several | - | (I6G45_RS16150 [WP_002437006_1] and I6G45_RS16145 [WP_002437008_1] and metN [WP_002437009_1]) or (I6G45_RS15470 [WP_002437089_1] and I6G45_RS15475 [WP_002437090_1] and I6G45_RS15480 [WP_002437091_1]) | -
MGt5: Magnesium transport in/out via permease (no H+) | Magnesium [extracellular space] → Magnesium [cytosol] | several | - | zntB [WP_002437382_1] or mgtE [WP_002463374_1] | -
MNabc: Manganese transport via ABC system | ATP [cytosol] + H2O [cytosol] + Mn2+ [extracellular space] → ADP [cytosol] + H+ [cytosol] + Mn2+ [cytosol] + Phosphate [cytosol] | several | 3.6.3.35 | WP_080775948.1 | -
MNLpts: Mannitol transport via PEP:Pyr PTS | Phosphoenolpyruvate [cytosol] + D-Mannitol [extracellular space] → D-Mannitol 1-phosphate [cytosol] + Pyruvate [cytosol] | several | - | (npr [WP_002434201_1] and I6G45_RS02900 [WP_002434408_1] and ptsP [WP_002434545_1]) or (I6G45_RS20040 [WP_002435388_1] and ptsH [WP_002463574_1] and ptsI [WP_002463575_1]) | -
NADHNQR: NADH: quinone oxidoreductas, NQR-type | 4 H+ [cytosol] + Sodium [cytosol] + Nicotinamide adenine dinucleotide - reduced [cytosol] + Ubiquinone-8 [cytosol] → Nicotinamide adenine dinucleotide [cytosol] + Ubiquinol-8 [cytosol] + 3 H+ [periplasm] + Sodium [periplasm] | several | - | I6G45_RS16010 [WP_002438577_1] and I6G45_RS16005 [WP_002438578_1] and I6G45_RS16000 [WP_002438579_1] and I6G45_RS15995 [WP_002438580_1] and nqrE [WP_002438581_1] and nqrF [WP_002438582_1] | -
NAt3_2: Sodium proton antiporter (H:NA is 2) | Sodium [cytosol] + 2 H+ [extracellular space] → 2 H+ [cytosol] + Sodium [extracellular space] | several | - | nhaA [WP_002434304_1] | -
OCDCAt2: Octadecanoate transport via proton symport | H+ [extracellular space] + Octadecanoate (n-C18:0) [extracellular space] → H+ [cytosol] + Octadecanoate (n-C18:0) [cytosol] | several | - | fadL [WP_040459519_1] | -
OCDCAt2pp: Octadecanoate transport via proton symport | H+ [periplasm] + Octadecanoate (n-C18:0) [periplasm] → H+ [cytosol] + Octadecanoate (n-C18:0) [cytosol] | several | - | mlaA [WP_002463525_1] | -
OCDCEAt2pp: Octadecenoate transport via proton symport | H+ [periplasm] + Octadecenoate (n-C18:1) [periplasm] → H+ [cytosol] + Octadecenoate (n-C18:1) [cytosol] | several | - | mlaA [WP_002463525_1] | -
PHEt2r: L phenylalanine reversible transport via proton symport | H+ [extracellular space] + L-Phenylalanine [extracellular space] ⇌ H+ [cytosol] + L-Phenylalanine [cytosol] | several | - | aroP [WP_040460112_1] | -
PIabc: Phosphate transport via ABC system | ATP [cytosol] + H2O [cytosol] + Phosphate [extracellular space] → ADP [cytosol] + H+ [cytosol] + 2 Phosphate [cytosol] | several | 3.6.3.27 | pstB [WP_002435541_1] and pstA [WP_002435542_1] and pstC [WP_002435543_1] and pstS [WP_002435544_1] | -
PIt7: Phosphate transport in/out via three Na+ symporter | 3 Sodium [extracellular space] + Phosphate [extracellular space] → 3 Sodium [cytosol] + Phosphate [cytosol] | several | - | I6G45_RS00800 [WP_002438412_1] | -
PROabc: L-proline transport via ABC system | ATP [cytosol] + H2O [cytosol] + L-Proline [extracellular space] → ADP [cytosol] + H+ [cytosol] + Phosphate [cytosol] + L-Proline [cytosol] | several | - | proX [WP_002437696_1] and proW [WP_002437698_1] and proV [WP_002437699_1] | -
PTRCabc: Putrescine transport via ABC system | ATP [cytosol] + H2O [cytosol] + Putrescine [extracellular space] → ADP [cytosol] + H+ [cytosol] + Phosphate [cytosol] + Putrescine [cytosol] | several | 3.6.3.31 | (potA [WP_002433895_1] and potB [WP_002433896_1] and potC [WP_002433897_1] and potD [WP_002433898_1]) or (ydcS [WP_002437901_1] and I6G45_RS08745 [WP_002437903_1] and WP_002437904.1 and I6G45_RS08755 [WP_002437905_1]) or (potI [WP_002463137_1] and potH [WP_002463138_1] and potG [WP_002463139_1] and potF [WP_002463140_1]) | -
RAFFINt2: Raffinose transport in via proton symport | H+ [extracellular space] + Raffinose [extracellular space] → H+ [cytosol] + Raffinose [cytosol] | several | - | - | -
RIBabc: D-ribose transport via ABC system | ATP [cytosol] + H2O [cytosol] + D-Ribose [extracellular space] → ADP [cytosol] + H+ [cytosol] + Phosphate [cytosol] + D-Ribose [cytosol] | several | 3.6.3.17 | (ytfQ [WP_002434188_1] and ytfR [WP_002434189_1] and yjfF [WP_002434191_1] and ytfT [WP_085949463_1]) or (rbsD [WP_002435564_1] and rbsA [WP_002435565_1] and rbsC [WP_002435566_1] and rbsB [WP_002435567_1]) | -
SERt2r: L serine reversible transport via proton symport | H+ [extracellular space] + L-Serine [extracellular space] ⇌ H+ [cytosol] + L-Serine [cytosol] | several | - | I6G45_RS03455 [WP_002434591_1] or tdcC [WP_002435669_1] | -
SKMt2 | H+ [extracellular space] + Shikimate [extracellular space] ⇌ H+ [cytosol] + Shikimate [cytosol] | several | - | I6G45_RS19525 [WP_002435204_1] | -
SO4t2: Sulfate transport in via proton symport | H+ [extracellular space] + Sulfate [extracellular space] → H+ [cytosol] + Sulfate [cytosol] | several | - | I6G45_RS09130 [WP_040459864_1] | -
SPMDabc: Spermidine transport via ABC system | ATP [cytosol] + H2O [cytosol] + Spermidine [extracellular space] → ADP [cytosol] + H+ [cytosol] + Phosphate [cytosol] + Spermidine [cytosol] | several | 3.6.3.31 | (potA [WP_002433895_1] and potB [WP_002433896_1] and potC [WP_002433897_1] and potD [WP_002433898_1]) or (ydcS [WP_002437901_1] and I6G45_RS08745 [WP_002437903_1] and WP_002437904.1 and I6G45_RS08755 [WP_002437905_1]) | -
St: Sulfur diffusion | Sulfur [extracellular space] ⇌ Sulfur [cytosol] | several | - | none (spontaneous) | -
SUCCt2b: Succinate efflux via proton symport | H+ [cytosol] + Succinate [cytosol] → H+ [extracellular space] + Succinate [extracellular space] | several | - | dcuC [WP_002436091_1] | -
TARTRt7: Tartrate/succinate antiporter | Succinate [cytosol] + L-tartrate [extracellular space] ⇌ L-tartrate [cytosol] + Succinate [extracellular space] | several | - | I6G45_RS21250 [WP_002436760_1] or I6G45_RS13535 [WP_002463354_1] | -
SULabc: Sulfate transport via ABC system | ATP [cytosol] + H2O [cytosol] + Sulfate [extracellular space] → ADP [cytosol] + H+ [cytosol] + Phosphate [cytosol] + Sulfate [cytosol] | several | 3.6.3.25 | (cysA [WP_002463582_1] and cysW [WP_002463583_1] and cysT [WP_002463584_1] and I6G45_RS14420 [WP_002463585_1]) or (I6G45_RS21220 [WP_002436746_1] and cysZ [WP_002463571_1] and cysA [WP_002463582_1] and cysW [WP_002463583_1] and cysT [WP_002463584_1]) | -
THMabc: Thiamine transport via ABC system | ATP [cytosol] + H2O [cytosol] + Thiamin [extracellular space] → ADP [cytosol] + H+ [cytosol] + Phosphate [cytosol] + Thiamin [cytosol] | several | - | thiQ [WP_002434355_1] and thiP [WP_002434356_1] and thiB [WP_002434357_1] | -
THMDt2: Thymidine transport in via proton symport | H+ [extracellular space] + Thymidine [extracellular space] → H+ [cytosol] + Thymidine [cytosol] | several | - | I6G45_RS16700 [WP_002436824_1] or I6G45_RS14265 [WP_002463555_1] or I6G45_RS14325 [WP_002463562_1] | -
THRt2r: L threonine reversible transport via proton symport | H+ [extracellular space] + L-Threonine [extracellular space] ⇌ H+ [cytosol] + L-Threonine [cytosol] | several | - | tdcC [WP_002435669_1] | -
TREpts: Trehalose transport via PEP:Pyr PTS | Phosphoenolpyruvate [cytosol] + Trehalose [extracellular space] → Pyruvate [cytosol] + Alpha,alpha'-Trehalose 6-phosphate [cytosol] | several | 2.7.1.69 | ptsH [WP_002463574_1] and ptsI [WP_002463575_1] and crr [WP_002463576_1] and treB [WP_040460239_1] | -
TRPt2r: L tryptophan reversible transport via proton symport | H+ [extracellular space] + L-Tryptophan [extracellular space] ⇌ H+ [cytosol] + L-Tryptophan [cytosol] | several | - | mtr [WP_002434243_1] or aroP [WP_040460112_1] | -
TSULabc: Thiosulfate transport via ABC system | ATP [cytosol] + H2O [cytosol] + Thiosulfate [extracellular space] → ADP [cytosol] + H+ [cytosol] + Phosphate [cytosol] + Thiosulfate [cytosol] | several | 3.6.3.25 | (I6G45_RS21220 [WP_002436746_1] and cysA [WP_002463582_1] and cysW [WP_002463583_1] and cysT [WP_002463584_1]) or (cysA [WP_002463582_1] and cysW [WP_002463583_1] and cysT [WP_002463584_1] and I6G45_RS14420 [WP_002463585_1]) | -
TTDCAt2: Tetradecanoate transport via proton symport | H+ [extracellular space] + Tetradecanoate (n-C14:0) [extracellular space] → H+ [cytosol] + Tetradecanoate (n-C14:0) [cytosol] | several | - | fadL [WP_040459519_1] | -
TTDCAt2pp: Tetradecanoate transport via proton symport | H+ [periplasm] + Tetradecanoate (n-C14:0) [periplasm] → H+ [cytosol] + Tetradecanoate (n-C14:0) [cytosol] | several | - | I6G45_RS14180 [WP_002463536_1] or wcaB [WP_085949472_1] | -
TYRt2r: L tyrosine reversible transport via proton symport | H+ [extracellular space] + L-Tyrosine [extracellular space] ⇌ H+ [cytosol] + L-Tyrosine [cytosol] | several | - | tyrP [WP_002435028_1] or aroP [WP_040460112_1] | -
URAt2: Uracil transport in via proton symport | H+ [extracellular space] + Uracil [extracellular space] → H+ [cytosol] + Uracil [cytosol] | several | - | uraA [WP_002463638_1] | -
URATEt_1: Urate permease | H+ [extracellular space] + Urate [extracellular space] ⇌ H+ [cytosol] + Urate [cytosol] | several | - | I6G45_RS03120 [WP_002434484_1] | -
VALabc: L-valine transport via ABC system | ATP [cytosol] + H2O [cytosol] + L-Valine [extracellular space] → ADP [cytosol] + H+ [cytosol] + Phosphate [cytosol] + L-Valine [cytosol] | several | - | livG [WP_002436534_1] and I6G45_RS19065 [WP_002436535_1] and livH [WP_002436536_1] and livF [WP_040459930_1] and WP_040459932.1 | -
VALt2r: L valine reversible transport via proton symport | H+ [extracellular space] + L-Valine [extracellular space] ⇌ H+ [cytosol] + L-Valine [cytosol] | several | - | brnQ [WP_002437055_1] | -
XANt2: Xanthine transport in via proton symport | H+ [extracellular space] + Xanthine [extracellular space] → H+ [cytosol] + Xanthine [cytosol] | several | - | I6G45_RS03120 [WP_002434484_1] or I6G45_RS20830 [WP_040460010_1] | -
XYLabc: D-xylose transport via ABC system | ATP [cytosol] + H2O [cytosol] + D-Xylose [extracellular space] → ADP [cytosol] + H+ [cytosol] + Phosphate [cytosol] + D-Xylose [cytosol] | several | - | xylF [WP_002435367_1] and I6G45_RS19980 [WP_002435368_1] and xylH [WP_002435369_1] | -
XYLt2: D-xylose transport in via proton symport | H+ [extracellular space] + D-Xylose [extracellular space] → H+ [cytosol] + D-Xylose [cytosol] | several | - | I6G45_RS17805 [WP_002437658_1] | -
ZNabc: Zinc transport via ABC system | ATP [cytosol] + H2O [cytosol] + Zinc [extracellular space] → ADP [cytosol] + H+ [cytosol] + Phosphate [cytosol] + Zinc [cytosol] | several | 3.6.3.5 | WP_080775948.1 | -
FORt2: Formate transport in via proton symport | Formate [extracellular space] + H+ [extracellular space] → Formate [cytosol] + H+ [cytosol] | several | - | WP_080775937.1 | -
FORti: Formate transport via diffusion | Formate [cytosol] → Formate [extracellular space] | several | - | WP_080775937.1 | -
NO2t2r: Nitrite transport in via proton symport, reversible | H+ [extracellular space] + Nitrite [extracellular space] ⇌ H+ [cytosol] + Nitrite [cytosol] | several | - | nirC [WP_002436405_1] or I6G45_RS07625 [WP_002437246_1] | -
NO3t7: Nitrate transport in via nitrite antiport | Nitrite [cytosol] + Nitrate [extracellular space] → Nitrate [cytosol] + Nitrite [extracellular space] | several | - | I6G45_RS09830 [WP_002435634_1] or I6G45_RS07625 [WP_002437246_1] | -